A KEGG organism pathway
Organism: Malaciobacter molluscorum (Prokaryotes > Bacteria > Campylobacterota > Malaciobacter) (part 6 of 6)
Genes are placed on KEGG's reference pathway by orthology. The organism may not use every step.

Further reactions
* Undecaprenyl-diphospho-N-acetylmuramoyl-L-alanyl-D-glutamyl-meso-2,6-diaminopimeloyl-D-alanyl-D-alanine <=> Undecaprenyl-diphospho-N-acetylmuramoyl-(N-acetylglucosamine)-L-alanyl-D-glutamyl-meso-2,6-diaminopimeloyl-D-alanyl-D-alanine. Undecaprenyl-diphospho-N-acetylmuramoyl-L-alanyl-D-glutamyl-meso-2,6-diaminopimeloyl-D-alanyl-D-alanine + UDP-N-acetyl-alpha-D-glucosamine <=> Undecaprenyl-diphospho-N-acetylmuramoyl-(N-acetylglucosamine)-L-alanyl-D-glutamyl-meso-2,6-diaminopimeloyl-D-alanyl-D-alanine + UDP (R05032, EC 2.4.1.227). Catalysed by UDP-N-acetylglucosamine--N-acetylmuramyl-(pentapeptide) pyrophosphoryl-undecaprenol N-acetylglucosamine transferase: murG (AMOL_2332).
* O-Succinyl-L-homoserine <=> 2-Oxobutanoate. O-Succinyl-L-homoserine + H2O <=> 2-Oxobutanoate + Succinate + Ammonia (R00999, EC 2.5.1.48). Catalysed by cystathionine gamma-synthase: AMOL_0702.
* O-Succinyl-L-homoserine <=> L-Homocysteine. O-Succinyl-L-homoserine + Hydrogen sulfide <=> L-Homocysteine + Succinate (R01288, EC 2.5.1.48). Catalysed by cystathionine gamma-synthase: AMOL_0702.
* 3-Hydroxyanthranilate <=> Cinnavalininate. 2 3-Hydroxyanthranilate + 4 Oxygen <=> Cinnavalininate + 2 Superoxide + 2 Hydrogen peroxide + 2 H+ (R02670, EC 1.11.1.21). Catalysed by catalase-peroxidase: AMOL_0506.
* Nicotinate D-ribonucleotide <=> Nicotinate. Nicotinate D-ribonucleotide + Diphosphate + ADP + Orthophosphate <=> Nicotinate + 5-Phospho-alpha-D-ribose 1-diphosphate + ATP + H2O + H+ (R01724, EC 6.3.4.21). Catalysed by nicotinate phosphoribosyltransferase: pncBI (AMOL_1877).
* Nicotinate D-ribonucleotide <=> Nicotinate D-ribonucleoside. Nicotinate D-ribonucleotide + H2O <=> Nicotinate D-ribonucleoside + Orthophosphate (R03346, EC 3.1.3.5). Catalysed by 5'/3'-nucleotidase: umpG.
* NAD+ <=> NADP+. ATP + NAD+ <=> ADP + NADP+ (R00104, EC 2.7.1.23). Catalysed by NAD+ kinase: ppnK (AMOL_2220).
* dGDP <=> dGTP. dGTP + Pyruvate <=> dGDP + Phosphoenolpyruvate (R01858, EC 2.7.1.40). Catalysed by pyruvate kinase: pykF.
* dGDP <=> dGMP. ATP + dGMP <=> ADP + dGDP (R02090, EC 2.7.4.8). Catalysed by guanylate kinase: gmk.
* L-Alanine <=> D-Alanine (R00401, EC 5.1.1.1). Catalysed by alanine racemase: alr (AMOL_0868).
* Formate <=> CO2. Formate + NAD+ <=> H+ + CO2 + NADH (R00519, EC 1.17.1.9). Catalysed by formate dehydrogenase major subunit: fdhFc (AMOL_0970), fdhF (AMOL_0976), fdhA (AMOL_0981); formate dehydrogenase iron-sulfur subunit: fdhGI1 (AMOL_0971), fdhGI2 (AMOL_0977), fdhGII (AMOL_0982); formate dehydrogenase subunit gamma: fdhC1 (AMOL_0972), fdhC2 (AMOL_0978), fdhC3 (AMOL_0983).
* Indole <=> L-Tryptophan. L-Serine + Indole <=> L-Tryptophan + H2O (R00674, EC 4.2.1.20). Catalysed by tryptophan synthase alpha chain: trpA; tryptophan synthase beta chain: trpB1, trpB2.
* Pyridoxal phosphate <=> Pyridoxamine phosphate. Pyridoxamine phosphate + H2O + Oxygen <=> Pyridoxal phosphate + Ammonia + Hydrogen peroxide (R00277, EC 1.4.3.5). Catalysed by pyridoxamine 5'-phosphate oxidase: pdxH.
* O-Phospho-L-serine <=> L-Cysteine. O-Phospho-L-serine + Hydrogen sulfide <=> L-Cysteine + Orthophosphate (R07274, EC 2.5.1.47). Catalysed by cysteine synthase: cysK.
* Thymine <=> Thymidine. Thymidine + Orthophosphate <=> Thymine + 2-Deoxy-D-ribose 1-phosphate (R01570, EC 2.4.2.2). Catalysed by purine/pyrimidine-nucleoside phosphorylase: AMOL_0810.
* dTTP <=> dTMP. dTTP + H2O <=> dTMP + Diphosphate (R11323, EC 3.6.1.-). Catalysed by nucleoside triphosphate pyrophosphatase: maf.
* Thymidine <=> dTMP. dTMP + H2O <=> Thymidine + Orthophosphate (R01569, EC 3.1.3.5). Catalysed by 5'/3'-nucleotidase: umpG.
* 7,8-Diaminononanoate <=> 8-Amino-7-(carboxyamino)nonanoate. 7,8-Diaminononanoate + CO2 <=> 8-Amino-7-(carboxyamino)nonanoate (R12933, EC 6.3.3.3). Catalysed by dethiobiotin synthetase: bioD.
* 3-Hydroxypimeloyl-CoA <=> 3-Oxopimeloyl-CoA. 3-Hydroxypimeloyl-CoA + NAD+ <=> 3-Oxopimeloyl-CoA + NADH + H+ (R05305, EC 1.1.1.35). Catalysed by 3-hydroxyacyl-CoA dehydrogenase / enoyl-CoA hydratase / 3-hydroxybutyryl-CoA epimerase: fadJ.
* 3-Oxopimeloyl-CoA <=> Glutaryl-CoA. 3-Oxopimeloyl-CoA + CoA <=> Glutaryl-CoA + Acetyl-CoA (R05586, EC 2.3.1.16). Catalysed by acetyl-CoA acyltransferase: fadI.
* Biotin <=> Biotinyl-5'-AMP. ATP + Biotin <=> Diphosphate + Biotinyl-5'-AMP (R01074, EC 6.3.4.15). Catalysed by BirA family transcriptional regulator, biotin operon repressor / biotin---[acetyl-CoA-carboxylase] ligase: birA (AMOL_2024).
* Biotinyl-5'-AMP <=> Holo-[carboxylase]. Biotinyl-5'-AMP + Apo-[carboxylase] <=> AMP + Holo-[carboxylase] (R05145, EC 6.3.4.15). Catalysed by BirA family transcriptional regulator, biotin operon repressor / biotin---[acetyl-CoA-carboxylase] ligase: birA.
* Urea <=> HCO3-. Urea + 2 H2O <=> HCO3- + 2 Ammonia (R13420, EC 3.5.1.5). Catalysed by urease subunit alpha: ureB (AMOL_0605); urease subunit gamma/beta: ureA (AMOL_0604).
* HCO3- <=> CO2. HCO3- + H+ <=> CO2 + H2O (R10092, EC 4.2.1.1). Catalysed by carbonic anhydrase: canB1 (AMOL_1035), canB2 (AMOL_2447); carbonic anhydrase: cah (AMOL_1039); carbonic anhydrase: AMOL_1381.
* Tetrahydrobiopterin <=> 7,8-Dihydrobiopterin. Tetrahydrobiopterin + NADP+ <=> 7,8-Dihydrobiopterin + NADPH + H+ (R11765, EC 1.5.1.3). Catalysed by dihydrofolate reductase: folA.
* Reduced FMN <=> FMN. Reduced FMN + NADP+ <=> FMN + NADPH + H+ (R05706, EC 1.5.1.39). Catalysed by FMN reductase [NAD(P)H]: rdxA.
* Reduced FMN <=> Dimethylbenzimidazole. Reduced FMN + Oxygen <=> Dimethylbenzimidazole + D-Erythrose 4-phosphate + H2O (R09083, EC 1.13.11.79). Catalysed by 5,6-dimethylbenzimidazole synthase: bluB (AMOL_0056).
* Reduced FMN <=> Prenylated FMNH2. Dimethylallyl phosphate + Reduced FMN <=> Prenylated FMNH2 + Orthophosphate (R11225, EC 2.5.1.129). Catalysed by flavin prenyltransferase: ubiX.
* Methylamine <=> Formaldehyde. Methylamine + H2O + 2 Amicyanin <=> Formaldehyde + Ammonia + 2 Reduced amicyanin + 2 H+ (R00606, EC 1.4.9.1). Catalysed by quinohemoprotein amine dehydrogenase: AMOL_1804.
* Trimethylamine <=> Trimethylamine N-oxide. Trimethylamine + 2 Ferricytochrome c + H2O <=> Trimethylamine N-oxide + 2 Ferrocytochrome c + 2 H+ (R02560, EC 1.7.2.3). Catalysed by trimethylamine-N-oxide reductase (cytochrome c): AMOL_1713, AMOL_2279.
* Molybdoenzyme molybdenum cofactor <=> Guanylyl molybdenum cofactor. Molybdoenzyme molybdenum cofactor + GTP <=> Guanylyl molybdenum cofactor + Diphosphate (R11581, EC 2.7.7.77). Catalysed by molybdenum cofactor guanylyltransferase: mobA (AMOL_0210).
* Molybdoenzyme molybdenum cofactor <=> Cytidylyl molybdenum cofactor. Molybdoenzyme molybdenum cofactor + CTP <=> Cytidylyl molybdenum cofactor + Diphosphate (R11582, EC 2.7.7.76). Catalysed by molybdenum cofactor cytidylyltransferase: AMOL_1880.
* 5-Oxoproline <=> L-Glutamate. ATP + 5-Oxoproline + 2 H2O <=> ADP + Orthophosphate + L-Glutamate (R00251, EC 3.5.2.9). Catalysed by 5-oxoprolinase (ATP-hydrolysing) subunit A: AMOL_0936.
* Propanoate <=> Propanoyl-CoA. ATP + Propanoate + CoA <=> AMP + Diphosphate + Propanoyl-CoA (R00925, EC 6.2.1.1). Catalysed by acetyl-CoA synthetase: AMOL_1358.
* Propanoate <=> Propanoyl phosphate. ATP + Propanoate <=> ADP + Propanoyl phosphate (R01353, EC 2.7.2.1). Catalysed by acetate kinase: ackA1, ackA2.
* myo-Inositol 4-phosphate <=> myo-Inositol. myo-Inositol 4-phosphate + H2O <=> myo-Inositol + Orthophosphate (R01186, EC 3.1.3.25). Catalysed by myo-inositol-1(or 4)-monophosphatase: suhB, AMOL_1959.
* Agmatine <=> N1-[(S)-3-amino-3-carboxypropyl]agmatine. N1-[(S)-3-amino-3-carboxypropyl]agmatine + NADP+ + H2O <=> Agmatine + L-Aspartate 4-semialdehyde + NADPH + H+ (R13291, EC 1.5.1.55). Catalysed by carboxyaminopropylagmatine dehydrogenase: AMOL_2105.
* N1-[(S)-3-amino-3-carboxypropyl]agmatine <=> N1-(3-Aminopropyl)agmatine. N1-[(S)-3-amino-3-carboxypropyl]agmatine <=> N1-(3-Aminopropyl)agmatine + CO2 (R13284, EC 4.1.1.127). Catalysed by carboxyaminopropylagmatine decarboxylase: nspC (AMOL_2103).
* L-Glutamate 5-semialdehyde <=> L-Glutamate. L-Glutamate 5-semialdehyde + NAD+ + H2O <=> L-Glutamate + NADH + H+ (R00245, EC 1.2.1.88). Catalysed by RHH-type transcriptional regulator, proline utilization regulon repressor / proline dehydrogenase / delta 1-pyrroline-5-carboxylate dehydrogenase: putA.
* 3'-Phosphoadenylyl sulfate <=> Adenylyl sulfate. 3'-Phosphoadenylyl sulfate + H2O <=> Adenylyl sulfate + Orthophosphate (R00508, EC 3.1.3.7). Catalysed by bifunctional oligoribonuclease and PAP phosphatase NrnA: nrnA (AMOL_0312).
* sn-Glycerol 3-phosphate <=> Glycerone phosphate. sn-Glycerol 3-phosphate + NAD+ <=> Glycerone phosphate + NADH + H+ (R00842, EC 1.1.1.94). Catalysed by glycerol-3-phosphate dehydrogenase (NAD(P)+): gpsA (AMOL_0078).
* sn-Glycerol 3-phosphate <=> Glycerone phosphate. sn-Glycerol 3-phosphate + NADP+ <=> Glycerone phosphate + NADPH + H+ (R00844, EC 1.1.1.94). Catalysed by glycerol-3-phosphate dehydrogenase (NAD(P)+): gpsA.
* sn-Glycerol 3-phosphate <=> 1-Acyl-sn-glycerol 3-phosphate. Acyl phosphate + sn-Glycerol 3-phosphate <=> 1-Acyl-sn-glycerol 3-phosphate + Orthophosphate (R12241, EC 2.3.1.275). Catalysed by acyl phosphate:glycerol-3-phosphate acyltransferase: plsY (AMOL_0309).
* 1-Organyl-2-lyso-sn-glycero-3-phosphocholine <=> 1-Radyl-2-acyl-sn-glycero-3-phosphocholine. 1-Radyl-2-acyl-sn-glycero-3-phosphocholine + H2O <=> 1-Organyl-2-lyso-sn-glycero-3-phosphocholine + Carboxylate (R07387, EC 3.1.1.4). Catalysed by phospholipase A1/A2: pldA.
* 1,2-Diacyl-sn-glycerol <=> Phosphatidate. ATP + 1,2-Diacyl-sn-glycerol <=> ADP + Phosphatidate (R02240, EC 2.7.1.107). Catalysed by diacylglycerol kinase (ATP): dgkA1 (AMOL_1954), dgkA2 (AMOL_2768).
* Ethanolamine <=> Acetaldehyde. Ethanolamine <=> Acetaldehyde + Ammonia (R00749, EC 4.3.1.7). Catalysed by ethanolamine ammonia-lyase large subunit: eutB (AMOL_0890); ethanolamine ammonia-lyase small subunit: eutC (AMOL_0891).
* CDP-diacylglycerol <=> Phosphatidylglycerophosphate. CDP-diacylglycerol + sn-Glycerol 3-phosphate <=> CMP + Phosphatidylglycerophosphate (R01801, EC 2.7.8.5). Catalysed by CDP-diacylglycerol---glycerol-3-phosphate 3-phosphatidyltransferase: pgsA (AMOL_1855).
* Phosphatidylglycerophosphate <=> Phosphatidylglycerol. Phosphatidylglycerophosphate + H2O <=> Phosphatidylglycerol + Orthophosphate (R02029, EC 3.1.3.27). Catalysed by phosphatidylglycerophosphatase A: pgpA (AMOL_0143).
* D-Glucose 6-phosphate <=> D-Fructose 6-phosphate (R00771, EC 5.3.1.9). Catalysed by glucose-6-phosphate isomerase: pgi.
* Cys-Gly <=> Glycine + L-Cysteine. Cys-Gly + H2O <=> L-Cysteine + Glycine (R00899, EC 3.4.11.1, 3.4.13.-). Catalysed by leucyl aminopeptidase: AMOL_0777; dipeptidase D: pepD (AMOL_1361).
* R-S-Cysteinylglycine <=> S-Substituted L-cysteine. R-S-Cysteinylglycine + H2O <=> S-Substituted L-cysteine + Glycine (R04951, EC 3.4.11.1, 3.4.13.-). Catalysed by leucyl aminopeptidase: AMOL_0777; dipeptidase D: pepD.
* Glutathione disulfide <=> Glutathione. Hydrogen peroxide + 2 Glutathione <=> Glutathione disulfide + 2 H2O (R00274, EC 1.11.1.9). Catalysed by glutathione peroxidase: AMOL_1700.
* L-Fuculose 1-phosphate <=> Glycerone phosphate. L-Fuculose 1-phosphate <=> Glycerone phosphate + (S)-Lactaldehyde (R02262, EC 4.1.2.17). Catalysed by L-fuculose-phosphate aldolase: AMOL_1606.
* Nitroalkane <=> Nitrite. Ethylnitronate + Oxygen + Reduced FMN <=> Acetaldehyde + Nitrite + FMN + H2O (R00025, EC 1.13.12.16). Catalysed by nitronate monooxygenase: npd (AMOL_0749).
* L-Asparagine <=> L-Aspartate. L-Asparagine + H2O <=> L-Aspartate + Ammonia (R00485, EC 3.5.1.1). Catalysed by L-asparaginase: AMOL_0904, ansB (AMOL_2524).
* L-Asparagine <=> L-Aspartate. ATP + L-Aspartate + L-Glutamine + H2O <=> AMP + Diphosphate + L-Asparagine + L-Glutamate (R00578, EC 6.3.5.4). Catalysed by asparagine synthase (glutamine-hydrolysing): asnB (AMOL_0058), asnBII (AMOL_0801).
* ITP <=> IMP. ITP + H2O <=> IMP + Diphosphate (R00720, EC 3.6.1.66). Catalysed by XTP/dITP diphosphohydrolase: AMOL_0645.
* ITP <=> IDP. ATP + IDP <=> ADP + ITP (R00722, EC 2.7.4.6). Catalysed by nucleoside-diphosphate kinase: ndk.
* O-Acetyl-L-homoserine <=> L-Homocysteine. O-Acetyl-L-homoserine + Hydrogen sulfide <=> L-Homocysteine + Acetate (R01287, EC 2.5.1.49). Catalysed by O-acetylhomoserine (thiol)-lyase: metY.
* 2-Oxosuccinamate <=> Oxaloacetate. 2-Oxosuccinamate + H2O <=> Oxaloacetate + Ammonia (R00348, EC 3.5.1.3). Catalysed by omega-amidase: AMOL_0027.
* Acyl-[acyl-carrier protein] <=> trans-2,3-Dehydroacyl-[acyl-carrier protein]. Acyl-[acyl-carrier protein] + NADP+ <=> trans-2,3-Dehydroacyl-[acyl-carrier protein] + NADPH + H+ (R01404, EC 1.3.1.10). Catalysed by enoyl-[acyl-carrier protein] reductase I: fabI.
* Deoxycytidine <=> dCMP. dCMP + H2O <=> Deoxycytidine + Orthophosphate (R01664, EC 3.1.3.5). Catalysed by 5'/3'-nucleotidase: umpG.
* Pyridoxal <=> Pyridoxamine. Pyridoxamine + H2O + Oxygen <=> Pyridoxal + Ammonia + Hydrogen peroxide (R01710, EC 1.4.3.5). Catalysed by pyridoxamine 5'-phosphate oxidase: pdxH.
* Pyridoxal <=> Pyridoxine. Pyridoxine + Oxygen <=> Pyridoxal + Hydrogen peroxide (R01711, EC 1.4.3.5). Catalysed by pyridoxamine 5'-phosphate oxidase: pdxH.
* (R)-S-Lactoylglutathione <=> (R)-Lactate. (R)-S-Lactoylglutathione + H2O <=> Glutathione + (R)-Lactate (R01736, EC 3.1.2.6). Catalysed by hydroxyacylglutathione hydrolase: AMOL_1367.
* O-Acetyl-L-homoserine <=> L-Homoserine. Acetyl-CoA + L-Homoserine <=> CoA + O-Acetyl-L-homoserine (R01776, EC 2.3.1.31). Catalysed by homoserine O-acetyltransferase/O-succinyltransferase: metX.
* O-Acetyl-L-homoserine <=> L-Homocysteine. O-Acetyl-L-homoserine + Thiosulfate + Thioredoxin + H+ <=> L-Homocysteine + Sulfite + Thioredoxin disulfide + Acetate (R02026). Catalysed by cystathionine gamma-synthase: AMOL_0702; O-acetylhomoserine (thiol)-lyase: metY.
* Arachidonate <=> Phosphatidylcholine. Phosphatidylcholine + H2O <=> 1-Acyl-sn-glycero-3-phosphocholine + Arachidonate (R01317, EC 3.1.1.4). Catalysed by phospholipase A1/A2: pldA.
* Nicotinamide-beta-riboside <=> Nicotinamide D-ribonucleotide. Nicotinamide D-ribonucleotide + H2O <=> Nicotinamide-beta-riboside + Orthophosphate (R02323, EC 3.1.3.5). Catalysed by 5'/3'-nucleotidase: umpG.
* Nicotinamide D-ribonucleotide <=> NAD+. ATP + Nicotinamide D-ribonucleotide <=> Diphosphate + NAD+ (R00137, EC 2.7.7.18). Catalysed by nicotinate-nucleotide adenylyltransferase: nadD.
* Nicotinamide D-ribonucleotide <=> Nicotinate D-ribonucleotide. Nicotinamide D-ribonucleotide + H2O <=> Nicotinate D-ribonucleotide + Ammonia (R02322, EC 3.5.1.42). Catalysed by nicotinamide-nucleotide amidase: pncC (AMOL_0557).
* Deoxyuridine <=> dUMP. dUMP + H2O <=> Deoxyuridine + Orthophosphate (R02102, EC 3.1.3.5). Catalysed by 5'/3'-nucleotidase: umpG.
* (R)-Lactaldehyde <=> Methylglyoxal. (R)-Lactaldehyde + NAD+ <=> Methylglyoxal + NADH + H+ (R02527, EC 1.1.1.79). Catalysed by glyoxylate/hydroxypyruvate reductase: AMOL_1758.
* beta-D-Fructose 6-phosphate <=> alpha-D-Glucose 6-phosphate. alpha-D-Glucose 6-phosphate <=> beta-D-Fructose 6-phosphate (R02740, EC 5.3.1.9). Catalysed by glucose-6-phosphate isomerase: pgi.
* 3-Oxoacyl-[acyl-carrier protein] <=> (3R)-3-Hydroxyacyl-[acyl-carrier protein]. (3R)-3-Hydroxyacyl-[acyl-carrier protein] + NADP+ <=> 3-Oxoacyl-[acyl-carrier protein] + NADPH + H+ (R02767, EC 1.1.1.100). Catalysed by 3-oxoacyl-[acyl-carrier protein] reductase: fabG, AMOL_0688.
* (3R)-3-Hydroxyacyl-[acyl-carrier protein] <=> trans-2,3-Dehydroacyl-[acyl-carrier protein]. (3R)-3-Hydroxyacyl-[acyl-carrier protein] <=> trans-2,3-Dehydroacyl-[acyl-carrier protein] + H2O (R10208, EC 4.2.1.59). Catalysed by 3-hydroxyacyl-[acyl-carrier-protein] dehydratase: fabZ.
* UDP-N-acetylmuramoyl-L-alanine <=> UDP-N-acetylmuramoyl-L-alanyl-D-glutamate. ATP + UDP-N-acetylmuramoyl-L-alanine + D-Glutamate <=> ADP + Orthophosphate + UDP-N-acetylmuramoyl-L-alanyl-D-glutamate (R02783, EC 6.3.2.9). Catalysed by UDP-N-acetylmuramoylalanine--D-glutamate ligase: murD (AMOL_2320).
* UDP-N-acetylmuramoyl-L-alanyl-gamma-D-glutamyl-L-lysine <=> UDPMurNAc(oyl-L-Ala-D-gamma-Glu-L-Lys-D-Ala-D-Ala). ATP + UDP-N-acetylmuramoyl-L-alanyl-gamma-D-glutamyl-L-lysine + D-Alanyl-D-alanine <=> ADP + Orthophosphate + UDPMurNAc(oyl-L-Ala-D-gamma-Glu-L-Lys-D-Ala-D-Ala) (R04573, EC 6.3.2.10). Catalysed by UDP-N-acetylmuramoyl-tripeptide--D-alanyl-D-alanine ligase: murF.
* UDPMurNAc(oyl-L-Ala-D-gamma-Glu-L-Lys-D-Ala-D-Ala) <=> MurAc(oyl-L-Ala-D-gamma-Glu-L-Lys-D-Ala-D-Ala)-diphospho-undecaprenol. UDPMurNAc(oyl-L-Ala-D-gamma-Glu-L-Lys-D-Ala-D-Ala) + di-trans,poly-cis-Undecaprenyl phosphate <=> UMP + MurAc(oyl-L-Ala-D-gamma-Glu-L-Lys-D-Ala-D-Ala)-diphospho-undecaprenol (R05629, EC 2.7.8.13). Catalysed by phospho-N-acetylmuramoyl-pentapeptide-transferase: mraY.
* MurAc(oyl-L-Ala-D-gamma-Glu-L-Lys-D-Ala-D-Ala)-diphospho-undecaprenol <=> Undecaprenyl-diphospho-N-acetylmuramoyl-(N-acetylglucosamine)-L-alanyl-gamma-D-glutamyl-L-lysyl-D-alanyl-D-alanine. MurAc(oyl-L-Ala-D-gamma-Glu-L-Lys-D-Ala-D-Ala)-diphospho-undecaprenol + UDP-N-acetyl-alpha-D-glucosamine <=> Undecaprenyl-diphospho-N-acetylmuramoyl-(N-acetylglucosamine)-L-alanyl-gamma-D-glutamyl-L-lysyl-D-alanyl-D-alanine + UDP (R05662, EC 2.4.1.227). Catalysed by UDP-N-acetylglucosamine--N-acetylmuramyl-(pentapeptide) pyrophosphoryl-undecaprenol N-acetylglucosamine transferase: murG.
* XTP <=> Xanthosine 5'-phosphate. XTP + H2O <=> Xanthosine 5'-phosphate + Diphosphate (R02720, EC 3.6.1.66). Catalysed by XTP/dITP diphosphohydrolase: AMOL_0645.
* Pantetheine <=> Pantetheine 4'-phosphate. ATP + Pantetheine <=> ADP + Pantetheine 4'-phosphate (R02971, EC 2.7.1.33). Catalysed by type III pantothenate kinase: coaX.
* 3-Mercaptolactate <=> Mercaptopyruvate. 3-Mercaptolactate + NAD+ <=> Mercaptopyruvate + NADH + H+ (R03104, EC 1.1.1.27). Catalysed by L-lactate dehydrogenase: AMOL_1290.
* UDP-N-acetylmuramoyl-L-alanine <=> UDP-N-acetylmuramate. ATP + UDP-N-acetylmuramate + L-Alanine <=> ADP + Orthophosphate + UDP-N-acetylmuramoyl-L-alanine (R03193, EC 6.3.2.8). Catalysed by UDP-N-acetylmuramate--alanine ligase: murC (AMOL_2467).
* O-Acetyl-L-homoserine <=> L-Cystathionine. O-Acetyl-L-homoserine + L-Cysteine <=> L-Cystathionine + Acetate (R03217, EC 2.5.1.48). Catalysed by cystathionine gamma-synthase: AMOL_0702.
* 2',3'-Cyclic AMP <=> 3'-AMP. 2',3'-Cyclic AMP + H2O <=> 3'-AMP (R03537, EC 3.1.4.16). Catalysed by 2',3'-cyclic-nucleotide 2'-phosphodiesterase: AMOL_0471.
* 3'-AMP <=> Adenosine. 3'-AMP + H2O <=> Adenosine + Orthophosphate (R01562, EC 3.1.3.6). Catalysed by 5'/3'-nucleotidase: umpG.
* 2',3'-Cyclic UMP <=> 3'-UMP. 2',3'-Cyclic UMP + H2O <=> 3'-UMP (R03538, EC 3.1.4.16). Catalysed by 2',3'-cyclic-nucleotide 2'-phosphodiesterase: AMOL_0471.
* 3'-UMP <=> Uridine. 3'-UMP + H2O <=> Uridine + Orthophosphate (R01877, EC 3.1.3.6). Catalysed by 5'/3'-nucleotidase: umpG.
* Carbamate <=> Carbamoyl phosphate. ATP + Carbamate <=> ADP + Carbamoyl phosphate (R01395, EC 6.3.5.5). Catalysed by carbamoyl-phosphate synthase large subunit: carB; carbamoyl-phosphate synthase small subunit: carA.
* D-Allose 6-phosphate <=> D-Allulose 6-phosphate (R09030, EC 5.3.1.6). Catalysed by ribose 5-phosphate isomerase B: rpiB.
* L-Selenocysteine <=> L-Alanine + Hydrogen selenide. L-Selenocysteine + Reduced acceptor <=> Hydrogen selenide + L-Alanine + Acceptor (R03599, EC 4.4.1.16). Catalysed by cysteine desulfurase / selenocysteine lyase: sufS (AMOL_0715).
* Hydrogen selenide <=> Selenophosphoric acid. ATP + Hydrogen selenide + H2O <=> AMP + Selenophosphoric acid + Orthophosphate (R03595, EC 2.7.9.3). Catalysed by selenide, water dikinase: selD (AMOL_0962).
* Selenophosphoric acid <=> L-Selenocysteinyl-tRNA(Sec). L-Seryl-tRNA(Sec) + Selenophosphoric acid <=> L-Selenocysteinyl-tRNA(Sec) + Orthophosphate (R08219, EC 2.9.1.1). Catalysed by L-seryl-tRNA(Ser) seleniumtransferase: selA (AMOL_0960).
* Linoleate <=> Phosphatidylcholine. Phosphatidylcholine + H2O <=> 1-Acyl-sn-glycero-3-phosphocholine + Linoleate (R07064, EC 3.1.1.4). Catalysed by phospholipase A1/A2: pldA.
* Glutaminyl-tRNA <=> L-Glutamine. ATP + L-Glutamine + tRNA(Gln) <=> AMP + Diphosphate + Glutaminyl-tRNA (R03652, EC 6.1.1.18). Catalysed by glutaminyl-tRNA synthetase: AMOL_1869.
* Glutaminyl-tRNA <=> L-Glutamyl-tRNA(Gln). Glutaminyl-tRNA + L-Glutamate + Orthophosphate + ADP <=> L-Glutamyl-tRNA(Gln) + L-Glutamine + ATP + H2O (R03905, EC 6.3.5.7). Catalysed by aspartyl-tRNA(Asn)/glutamyl-tRNA(Gln) amidotransferase subunit A: gatA (AMOL_1148); aspartyl-tRNA(Asn)/glutamyl-tRNA(Gln) amidotransferase subunit B: gatB (AMOL_0077); aspartyl-tRNA(Asn)/glutamyl-tRNA(Gln) amidotransferase subunit C: gatC (AMOL_2472).
* 2',3'-Cyclic CMP <=> 3'-CMP. 2',3'-Cyclic CMP + H2O <=> 3'-CMP (R03929, EC 3.1.4.16). Catalysed by 2',3'-cyclic-nucleotide 2'-phosphodiesterase: AMOL_0471.
* 3'-CMP <=> Cytidine. 3'-CMP + H2O <=> Cytidine + Orthophosphate (R02370, EC 3.1.3.6). Catalysed by 5'/3'-nucleotidase: umpG.
* 3-Hydroxyisovaleryl-CoA <=> 3-Methylcrotonyl-CoA. 3-Hydroxyisovaleryl-CoA <=> 3-Methylcrotonyl-CoA + H2O (R04137, EC 4.2.1.17). Catalysed by 3-hydroxyacyl-CoA dehydrogenase / enoyl-CoA hydratase / 3-hydroxybutyryl-CoA epimerase: fadJ.
* (2S,3S)-3-Hydroxy-2-methylbutanoyl-CoA <=> 2-Methylacetoacetyl-CoA. (2S,3S)-3-Hydroxy-2-methylbutanoyl-CoA + NAD+ <=> 2-Methylacetoacetyl-CoA + NADH + H+ (R04203, EC 1.1.1.35). Catalysed by 3-hydroxyacyl-CoA dehydrogenase / enoyl-CoA hydratase / 3-hydroxybutyryl-CoA epimerase: fadJ.
* (2S,3S)-3-Hydroxy-2-methylbutanoyl-CoA <=> 2-Methylbut-2-enoyl-CoA. (2S,3S)-3-Hydroxy-2-methylbutanoyl-CoA <=> 2-Methylbut-2-enoyl-CoA + H2O (R04204, EC 4.2.1.17). Catalysed by 3-hydroxyacyl-CoA dehydrogenase / enoyl-CoA hydratase / 3-hydroxybutyryl-CoA epimerase: fadJ.
* L-Selenocysteine <=> L-Selenocystathionine. O-Phosphorylhomoserine + L-Selenocysteine <=> L-Selenocystathionine + Orthophosphate (R04944, EC 2.5.1.48). Catalysed by cystathionine gamma-synthase: AMOL_0702.
* L-Selenocystathionine <=> Selenohomocysteine. L-Selenocystathionine + H2O <=> Selenohomocysteine + Ammonia + Pyruvate (R04941, EC 4.4.1.13). Catalysed by cysteine-S-conjugate beta-lyase: metC; cysteine-S-conjugate beta-lyase: AMOL_2349.
* Selenohomocysteine <=> L-Selenomethionine. Selenohomocysteine + 5-Methyltetrahydropteroyltri-L-glutamate <=> L-Selenomethionine + Tetrahydropteroyltri-L-glutamate (R09365, EC 2.1.1.13, 2.1.1.14). Catalysed by 5-methyltetrahydrofolate--homocysteine methyltransferase: metH; 5-methyltetrahydropteroyltriglutamate--homocysteine methyltransferase: metE.
* L-Selenomethionine <=> Selenomethionyl-tRNA(Met). ATP + L-Selenomethionine + tRNA(Met) <=> AMP + Diphosphate + Selenomethionyl-tRNA(Met) (R04773, EC 6.1.1.10). Catalysed by methionyl-tRNA synthetase: metS (AMOL_1437).
* L-Selenocysteine <=> L-Selenocystathionine. O-Succinyl-L-homoserine + L-Selenocysteine <=> L-Selenocystathionine + Succinate (R04946, EC 2.5.1.48). Catalysed by cystathionine gamma-synthase: AMOL_0702.
* 2',3'-Cyclic GMP <=> Guanosine 3'-phosphate. 2',3'-Cyclic GMP + H2O <=> Guanosine 3'-phosphate (R05135, EC 3.1.4.16). Catalysed by 2',3'-cyclic-nucleotide 2'-phosphodiesterase: AMOL_0471.
* Guanosine 3'-phosphate <=> Guanosine. Guanosine 3'-phosphate + H2O <=> Guanosine + Orthophosphate (R02148, EC 3.1.3.6). Catalysed by 5'/3'-nucleotidase: umpG.
* Cobalt-precorrin 3 <=> Cobalt-precorrin 4. Cobalt-precorrin 3 + S-Adenosyl-L-methionine <=> Cobalt-precorrin 4 + S-Adenosyl-L-homocysteine (R05809, EC 2.1.1.131). Catalysed by precorrin-3B C17-methyltransferase / cobalt-factor III methyltransferase: cbiH.
* L-Allothreonine <=> Glycine. L-Allothreonine <=> Glycine + Acetaldehyde (R06171, EC 4.1.2.48). Catalysed by threonine aldolase: ltaE.
* 1-(1-Alkenyl)-sn-glycero-3-phosphoethanolamine <=> O-1-Alk-1-enyl-2-acyl-sn-glycero-3-phosphoethanolamine. O-1-Alk-1-enyl-2-acyl-sn-glycero-3-phosphoethanolamine + H2O <=> 1-(1-Alkenyl)-sn-glycero-3-phosphoethanolamine + Carboxylate (R07379, EC 3.1.1.4). Catalysed by phospholipase A1/A2: pldA.
* (S)-2-Aminobutanoate <=> 2-Oxobutanoate. (S)-2-Aminobutanoate + 2-Oxoglutarate <=> 2-Oxobutanoate + L-Glutamate (R10991, EC 2.6.1.42). Catalysed by branched-chain amino acid aminotransferase: ilvE.
* gamma-L-Glutamyl-L-2-aminobutyrate <=> Ophthalmate. ATP + gamma-L-Glutamyl-L-2-aminobutyrate + Glycine <=> ADP + Orthophosphate + Ophthalmate (R10994, EC 6.3.2.3). Catalysed by glutathione synthase: AMOL_1408.
* Oxamate <=> Oxalate. Oxamate + H2O <=> Oxalate + Ammonia (R11617, EC 3.5.1.126). Catalysed by oxamate amidohydrolase: ggt (AMOL_1572).
* H. pylori KDO2-lipid IVA <=> Stearoyl-KDO2-lipid IVA. Octadecanoyl-[acyl-carrier protein] + H. pylori KDO2-lipid IVA <=> Stearoyl-KDO2-lipid IVA + Acyl-carrier protein (R12193, EC 2.3.1.-). Catalysed by Kdo2-lipid IVA lauroyltransferase/acyltransferase: AMOL_1955.
* Acyl-[acyl-carrier protein] <=> Acyl phosphate. Acyl-[acyl-carrier protein] + Orthophosphate <=> Acyl phosphate + Acyl-carrier protein (R12240, EC 2.3.1.274). Catalysed by phosphate acyltransferase: plsX (AMOL_2421).
* Acyl-[acyl-carrier protein] + Malonyl-[acyl-carrier protein] <=> 3-Oxoacyl-[acyl-carrier protein] + CO2 + Acyl-carrier protein (R02768, EC 2.3.1.179). Catalysed by 3-oxoacyl-[acyl-carrier-protein] synthase II: fabF.

Other genes on the map
* ccoN (AMOL_0295): cytochrome c oxidase CcoNOPQ, cbb3-type, subunit I [K00404; EC 7.1.1.9]
* AMOL_2760: putative membrane protein [K00404; EC 7.1.1.9]
* ccoO (AMOL_0296): cytochrome c oxidase CcoNOPQ, cbb3-type, membrane-bound monoheme cytochrome c subunit II [K00405]
* ccoP (AMOL_0298): cytochrome c oxidase CcoNOPQ, cbb3-type, membrane-bound monoheme cytochrome c subunit III [K00406]
* ccoQ (AMOL_0297): cytochrome c oxidase CcoNOPQ, cbb3-type, subunit IV [K00407]
* petA (AMOL_0344): ubiquinol cytochrome c oxidoreductase PetABC, [2Fe-2S] subunit [K00411; EC 7.1.1.8]
* petB (AMOL_0343): ubiquinol cytochrome c oxidoreductase PetABC, cytochrome b subunit [K00412]
* petC (AMOL_0342): ubiquinol cytochrome c oxidoreductase PetABC, membrane-bound cytochrome c subunit [K00413]
* atpB (AMOL_0351): ATP synthase, F0 complex, a subunit [K02108]
* atpF (AMOL_2020): ATP synthase, F0 complex, b subunit [K02109]
* atpF' (AMOL_2021): ATP synthase, F0 complex, b' subunit [K02109]
* atpE (AMOL_0674): ATP synthase, F0 complex, c subunit [K02110]
* atpA (AMOL_2018): ATP synthase, F1 complex, alpha subunit [K02111; EC 7.1.2.2, 7.2.2.1]
* atpD (AMOL_2016): ATP synthase, F1 complex, beta subunit [K02112; EC 7.1.2.2, 7.2.2.1]
* atpH (AMOL_2019): ATP synthase, F1 complex, delta subunit [K02113]
* atpC (AMOL_2015): ATP synthase, F1 complex, epsilon subunit [K02114]
* atpG (AMOL_2017): ATP synthase, F1 complex, gamma subunit [K02115]
* waaC (AMOL_1956): heptosyltransferase I [K02841; EC 2.4.99.23]
* waaF (AMOL_1935): heptosyltransferase II [K02843; EC 2.4.99.24]
* ftsI (AMOL_2334): cell division protein FtsI / penicillin-binding protein [K03587; EC 3.4.16.4]
* ndh (AMOL_2654): NADH dehydrogenase [K03885; EC 1.6.5.9]
* pbpA (AMOL_2324): penicillin-binding protein 1A [K05366; EC 2.4.99.28, 3.4.16.4]
* mrdA (AMOL_1665): penicillin-binding protein 2 [K05515; EC 3.4.16.4]
* cccA1 (AMOL_0583): periplasmic monoheme cytochrome c553 [K08738]
* cccA2 (AMOL_1600): periplasmic monoheme cytochrome c553 [K08738]
* cccA3 (AMOL_1625): periplasmic monoheme cytochrome c553 [K08738]

The pathway described above: Metabolic pathways - Malaciobacter molluscorum
KEGG pathway amol01100

Modules complete in this genome
* Valine/isoleucine biosynthesis, pyruvate => valine / 2-oxobutanoate => isoleucine (M00019)
* Cysteine biosynthesis, serine => cysteine (M00021)
* Shikimate pathway, phosphoenolpyruvate + erythrose-4P => chorismate (M00022)
* Tryptophan biosynthesis, chorismate => tryptophan (M00023)
* Histidine biosynthesis, PRPP => histidine (M00026)
* Ornithine biosynthesis, glutamate => ornithine (M00028)
* Adenine ribonucleotide biosynthesis, IMP => ADP,ATP (M00049)
* Guanine ribonucleotide biosynthesis, IMP => GDP,GTP (M00050)
* Pyrimidine ribonucleotide biosynthesis, UMP => UDP/UTP,CDP/CTP (M00052)
* Cytochrome c oxidase, cbb3-type (M00156)
* Ectoine biosynthesis, aspartate => ectoine (M00033)
* Deoxyribonucleotide biosynthesis, ADP/GDP/CDP/UDP => dATP/dGTP/dCTP/dUTP (M00053)
* beta-Oxidation, acyl-CoA synthesis (M00086)
* CMP-KDO biosynthesis, ribulose-5P => CMP-KDO (M00063)
* ADP-LDmanHep biosynthesis, sedoheptulose-7P => ADP-LDmanHep (M00064)
* NADH:quinone oxidoreductase, prokaryotes (M00144)
* Citrate cycle, first carbon oxidation, oxaloacetate => 2-oxoglutarate (M00010)
* Glycolysis, core module involving three-carbon compounds (M00002)
* Gluconeogenesis, oxaloacetate => fructose-6P (M00003)
* PRPP biosynthesis, ribose-5P => PRPP (M00005)
* NAD biosynthesis, aspartate => quinolinate => NAD (M00115)
* Pantothenate biosynthesis, valine/L-aspartate => pantothenate (M00119)
* Pentose phosphate pathway, non-oxidative phase, fructose-6P => ribose-5P (M00007)
* Proline biosynthesis, glutamate => proline (M00015)
* Lysine biosynthesis, succinyl-DAP pathway, aspartate => lysine (M00016)
* Methionine biosynthesis, aspartate => homoserine => methionine (M00017)
* Threonine biosynthesis, aspartate => homoserine => threonine (M00018)
* Coenzyme A biosynthesis, pantothenate => CoA (M00120)
* Heme biosynthesis, plants and bacteria, glutamate => heme (M00121)
* Biotin biosynthesis, pimeloyl-ACP/CoA => biotin (M00123)
* Cytochrome bc1 complex respiratory unit (M00151)
* Sulfur oxidation, SOX system, thiosulfate => sulfate (M00595)
* Isoleucine biosynthesis, threonine => 2-oxobutanoate => isoleucine (M00570)
* F-type ATPase, prokaryotes and chloroplasts (M00157)
* Phosphate acetyltransferase-acetate kinase pathway, acetyl-CoA => acetate (M00579)
* Leucine biosynthesis, 2-oxoisovalerate => 2-oxoisocaproate (M00432)
* Fatty acid biosynthesis, initiation (M00082)
* Fatty acid biosynthesis, elongation (M00083)
* Pyruvate oxidation, pyruvate => acetyl-CoA (M00307)
* beta-Oxidation (M00087)
* Phosphatidylethanolamine (PE) biosynthesis, PA => PS => PE (M00093)
* Nitrogen fixation, nitrogen => ammonia (M00175)
* Arginine biosynthesis, ornithine => arginine (M00844)
* Molybdenum cofactor biosynthesis, GTP => molybdenum cofactor (M00880)
* Menaquinone biosynthesis, modified futalosine pathway (M00931)
* Proline degradation, proline => glutamate (M00970)
* UDP-GlcNAc biosynthesis, prokaryotes, Fru-6P => UDP-GlcNAc (M00909)
* UDP-MurNAc biosynthesis, Fru-6P => UDP-MurNAc (M00995)
* PreQ1 biosynthesis, GTP => 7-Aminomethyl-7-deazaguanine (M00988)
* UDP-GlcA/GalA biosynthesis, UDP-Glc => UDP-GlcA => UDP-GalA (M00999)

Related pathways
* Glycolysis / Gluconeogenesis; Citrate cycle (TCA cycle); Pentose phosphate pathway; Pentose and glucuronate interconversions; Fructose and mannose metabolism; Galactose metabolism; Ascorbate and aldarate metabolism; Fatty acid biosynthesis; Fatty acid degradation; Secondary bile acid biosynthesis; Ubiquinone and other terpenoid-quinone biosynthesis; Oxidative phosphorylation; Arginine biosynthesis; Purine metabolism; Pyrimidine metabolism; Alanine, aspartate and glutamate metabolism; Glycine, serine and threonine metabolism; Monobactam biosynthesis; Cysteine and methionine metabolism; Valine, leucine and isoleucine degradation; Valine, leucine and isoleucine biosynthesis; Lysine biosynthesis; Lysine degradation; Arginine and proline metabolism; Carbapenem biosynthesis; Histidine metabolism; Tyrosine metabolism; Phenylalanine metabolism; Benzoate degradation; Tryptophan metabolism; Phenylalanine, tyrosine and tryptophan biosynthesis; Novobiocin biosynthesis; beta-Alanine metabolism; Taurine and hypotaurine metabolism; Selenocompound metabolism; Cyanoamino acid metabolism; D-Amino acid metabolism; Glutathione metabolism; Starch and sucrose metabolism; Amino sugar and nucleotide sugar metabolism; Streptomycin biosynthesis; Lipopolysaccharide biosynthesis; O-Antigen nucleotide sugar biosynthesis; Exopolysaccharide biosynthesis; Peptidoglycan biosynthesis; Teichoic acid biosynthesis; Glycerolipid metabolism; Inositol phosphate metabolism; Glycerophospholipid metabolism; Ether lipid metabolism; alpha-Linolenic acid metabolism; Pyruvate metabolism; Glyoxylate and dicarboxylate metabolism; Propanoate metabolism; Butanoate metabolism; C5-Branched dibasic acid metabolism; One carbon pool by folate; Methane metabolism; Thiamine metabolism; Riboflavin metabolism; Vitamin B6 metabolism; Nicotinate and nicotinamide metabolism; Pantothenate and CoA biosynthesis; Biotin metabolism; Lipoic acid metabolism; Folate biosynthesis; Porphyrin metabolism; Terpenoid backbone biosynthesis; Pinene, camphor and geraniol degradation; Nitrogen metabolism; Sulfur metabolism; Caprolactam degradation; Biosynthesis of various plant secondary metabolites
